AGORA2 Staphylococcus aureus M0192: Cholesterol metabolism
Organism: Staphylococcus aureus M0192
6 reactions and 5 genes.

1. Dimethylallyltranstransferase (DMATT), EC 2.5.1.1
   Dimethylallyl diphosphate + Isopentenyl diphosphate → Geranyl diphosphate + Diphosphate  (cytosol)
   Genes: unknown gene and SWW_RS11035 and unknown genes

2. Geranyltranstransferase (GRTT), EC 2.5.1.10
   Geranyl diphosphate + Isopentenyl diphosphate → Farnesyl diphosphate + Diphosphate  (cytosol)
   Genes: unknown gene and SWW_RS11035 and unknown genes

3. farnesyl-diphosphate:farnesyl-diphosphate farnesyltransferase (4,4-diapophytoene forming) (FRDPFT)
   2 Farnesyl diphosphate → Dehydrosqualene + 2 Diphosphate  (cytosol)
   Genes: SWW_RS16200

4. Farnesyltranstransferase (FRTT), EC 2.5.1.29
   Farnesyl diphosphate + Isopentenyl diphosphate → 2-trans,6-trans,10-trans-geranylgeranyl diphosphate(3-) + Diphosphate  (cytosol)
   Genes: SWW_RS10785 or SWW_RS10795

5. Farnesyltranstransferase (Trans, Trans, Cis-Geranylgeranyl Diphosphate-Generating) (FT), EC 2.5.1.-
   Farnesyl diphosphate + Isopentenyl diphosphate → Diphosphate + trans,trans,cis-Geranylgeranyl diphosphate  (cytosol)
   Genes: SWW_RS09760

6. (R)-Mevalonate:NADP+ Oxidoreductase (Coa Acylating) (r0488), EC 1.1.1.34
   CoA + (R)-mevalonate + 2 NADP+ ⇌ 2 H+ + Hydroxymethylglutaryl-CoA + 2 NADPH  (cytosol)